Lysine metabolism in Listeria monocytogenes FSL R2-561
Subsystem of AGORA 1.03 Listeria monocytogenes FSL R2-561, a genome-scale metabolic model of Listeria monocytogenes FSL R2-561. It holds 8 reactions and 7 genes.

- 2-Oxoglutarate + N6-Acetyl-LL-2,6-diaminoheptanedioate <-> N Acetyl L 2 amino 6 oxopimelate + L-glutamate(1-) in the cytosol. Acetyl-L,L-diaminopimelate aminotransferase, encoded by 393126.8.peg.1035.
- Water + N6-Acetyl-LL-2,6-diaminoheptanedioate -> LL-2,6-Diaminoheptanedioate + acetate in the cytosol. N-acetyl-L,L-diaminopimelate deacetylase irreversible, encoded by 393126.8.peg.1041.
- LL-2,6-Diaminoheptanedioate <-> meso-2,6-Diaminoheptanedioate in the cytosol. diaminopimelate epimerase (EC 5.1.1.7), encoded by 393126.8.peg.2105.
- meso-2,6-Diaminoheptanedioate + proton -> carbon dioxide + L-lysinium(1+) in the cytosol. diaminopimelate decarboxylase (EC 4.1.1.20), encoded by 393126.8.peg.2038.
- proton + L-lysinium(1+) -> 1,5-Diaminopentane + carbon dioxide in the cytosol. lysine decarboxylase (EC 4.1.1.18), encoded by 393126.8.peg.2801.
- L-Aspartate 4-semialdehyde + pyruvate -> 2,3-Dihydrodipicolinate + 2 Water + proton in the cytosol. dihydrodipicolinate synthase, encoded by 393126.8.peg.1513.
- 2,3-Dihydrodipicolinate + proton + Nicotinamide adenine dinucleotide phosphate - reduced -> Nicotinamide adenine dinucleotide phosphate + 2,3,4,5-Tetrahydrodipicolinate in the cytosol. dihydrodipicolinate reductase (NADPH) (EC 1.3.1.26), encoded by 393126.8.peg.1992.
- L-2-Amino-6-oxopimelate -> Water + proton + 2,3,4,5-Tetrahydrodipicolinate in the cytosol. L-2-Amino-6-oxopimelate conversion to 2,3,4,5-Tetrahydrodipicolinate (spontaneous), no gene assigned.